AGORA2 Escherichia coli 9 0111: Geraniol degradation
Organism: Escherichia coli 9 0111
4 reactions and 11 genes.

1. geranyl-diphosphate diphosphate-lyase [(3R)-linalool-forming]
   Geranyl diphosphate + H2O ⇌ (3R)-Linalool + Diphosphate  (cytosol)
   Genes: EC90111_RS14255 or WP_000424181.1

2. geranial:NAD+ oxidoreductase
   H2O + NAD+ + trans-Citral ⇌ Geranic acid + 2 H+ + NADH  (cytosol)
   Genes: WP_001289162.1 or EC90111_RS16085 or WP_000799956.1

3. 3-hydroxy-5-methylhex-4-enoyl-CoA:NAD+ oxidoreductase
   3-Hydroxy-5-methylhex-4-enoyl-CoA + NAD+ ⇌ 5-Methyl-3-oxo-4-hexenoyl-CoA + H+ + NADH  (cytosol)
   Genes: EC90111_RS12965 or EC90111_RS21375

4. 3-hydroxy-3-(4-methylpent-3-en-1-yl)glutaryl-CoA acetate-lyase
   3-Hydroxy-3-(4-methylpent-3-en-1-yl)glutaryl-CoA ⇌ 7-Methyl-3-oxo-6-octenoyl-CoA + Acetate  (cytosol)
   Genes: EC90111_RS18430 or WP_000224714.1 or EC90111_RS06275 or WP_001149831.1

Genes: EC90111_RS14255, WP_000424181.1, WP_001289162.1, EC90111_RS16085, WP_000799956.1, EC90111_RS12965, EC90111_RS21375, EC90111_RS18430, WP_000224714.1, EC90111_RS06275, WP_001149831.1